Reactions with no subsystem in Komagataella phaffii GS115 (part 103 of 115)
Subsystem of modelPP_Insulin (edkerk/pcSecYeastSpecies), a genome-scale metabolic model of Komagataella phaffii GS115. It holds 18082 reactions and 849 genes.

17106. r_PAS_chr1-3_0091_peptide_translation
   962 H2O + 481 ATP + 481 GTP + 8 L-Tyrosyl-tRNA(Tyr) + 13 L-Alanyl-tRNA(Ala) + 14 L-Arginyl-tRNA(Arg) + 20 L-Asparaginyl-tRNA(Asn) + 3 L-Cysteinyl-tRNA(Cys) + 9 L-Glutaminyl-tRNA(Gln) + 13 Glycyl-tRNA(Gly) + 5 L-Histidyl-tRNA(His) + 18 L-Isoleucyl-tRNA(Ile) + 21 L-Leucyl-tRNA(Leu) + 10 L-Lysine-tRNA (Lys) + 6 L-Methionyl-tRNA (Met) + 14 L-Phenylalanyl-tRNA(Phe) + 8 L-Prolyl-tRNA(Pro) + 20 L-Seryl-tRNA(Ser) + 14 L-Threonyl-tRNA(Thr) + 2 L-Tryptophanyl-tRNA(Trp) + 13 L-Valyl-tRNA(Val) + 12 L-Aspartyl-tRNA(Asp) + 17 L-Glutamyl-tRNA(Glu) → 962 H+ + 962 Phosphate + 481 ADP + 481 GDP + 8 tRNA(Tyr) + 13 tRNA(Ala) + 14 tRNA(Arg) + 20 tRNA(Asn) + 3 tRNA(Cys) + 9 tRNA(Gln) + 13 tRNA(Gly) + 5 tRNA(His) + 18 tRNA(Ile) + 21 tRNA(Leu) + 10 tRNA(Lys) + 6 tRNA(Met) + 14 tRNA(Phe) + 8 tRNA(Pro) + 20 tRNA(Ser) + 14 tRNA(Thr) + 2 tRNA(Trp) + 13 tRNA(Val) + 12 tRNA(Asp) + 17 tRNA (Glu) + PAS_chr1-3_0091_peptide  (cytoplasm)

17107. r_PAS_chr1-3_0140_peptide_translation
   614 H2O + 307 ATP + 307 GTP + 9 L-Tyrosyl-tRNA(Tyr) + 7 L-Alanyl-tRNA(Ala) + 8 L-Arginyl-tRNA(Arg) + 5 L-Asparaginyl-tRNA(Asn) + 2 L-Cysteinyl-tRNA(Cys) + 9 L-Glutaminyl-tRNA(Gln) + 5 Glycyl-tRNA(Gly) + 3 L-Histidyl-tRNA(His) + 13 L-Isoleucyl-tRNA(Ile) + 21 L-Leucyl-tRNA(Leu) + 15 L-Lysine-tRNA (Lys) + 5 L-Methionyl-tRNA (Met) + 5 L-Phenylalanyl-tRNA(Phe) + 6 L-Seryl-tRNA(Ser) + 5 L-Threonyl-tRNA(Thr) + L-Tryptophanyl-tRNA(Trp) + 10 L-Valyl-tRNA(Val) + 11 L-Aspartyl-tRNA(Asp) + 13 L-Glutamyl-tRNA(Glu) → 614 H+ + 614 Phosphate + 307 ADP + 307 GDP + 9 tRNA(Tyr) + 7 tRNA(Ala) + 8 tRNA(Arg) + 5 tRNA(Asn) + 2 tRNA(Cys) + 9 tRNA(Gln) + 5 tRNA(Gly) + 3 tRNA(His) + 13 tRNA(Ile) + 21 tRNA(Leu) + 15 tRNA(Lys) + 5 tRNA(Met) + 5 tRNA(Phe) + 6 tRNA(Ser) + 5 tRNA(Thr) + tRNA(Trp) + 10 tRNA(Val) + 11 tRNA(Asp) + 13 tRNA (Glu) + PAS_chr1-3_0140_peptide  (cytoplasm)

17108. r_PAS_chr1-3_0161_peptide_translation
   534 H2O + 267 ATP + 267 GTP + 3 L-Tyrosyl-tRNA(Tyr) + 4 L-Alanyl-tRNA(Ala) + 8 L-Arginyl-tRNA(Arg) + 8 L-Asparaginyl-tRNA(Asn) + 5 L-Glutaminyl-tRNA(Gln) + 3 Glycyl-tRNA(Gly) + 2 L-Histidyl-tRNA(His) + 3 L-Isoleucyl-tRNA(Ile) + 18 L-Leucyl-tRNA(Leu) + 11 L-Lysine-tRNA (Lys) + 9 L-Methionyl-tRNA (Met) + 8 L-Phenylalanyl-tRNA(Phe) + 2 L-Prolyl-tRNA(Pro) + 19 L-Seryl-tRNA(Ser) + 7 L-Threonyl-tRNA(Thr) + 5 L-Tryptophanyl-tRNA(Trp) + 4 L-Valyl-tRNA(Val) + 8 L-Aspartyl-tRNA(Asp) + 6 L-Glutamyl-tRNA(Glu) → 534 H+ + 534 Phosphate + 267 ADP + 267 GDP + 3 tRNA(Tyr) + 4 tRNA(Ala) + 8 tRNA(Arg) + 8 tRNA(Asn) + 5 tRNA(Gln) + 3 tRNA(Gly) + 2 tRNA(His) + 3 tRNA(Ile) + 18 tRNA(Leu) + 11 tRNA(Lys) + 9 tRNA(Met) + 8 tRNA(Phe) + 2 tRNA(Pro) + 19 tRNA(Ser) + 7 tRNA(Thr) + 5 tRNA(Trp) + 4 tRNA(Val) + 8 tRNA(Asp) + 6 tRNA (Glu) + PAS_chr1-3_0161_peptide  (cytoplasm)

17109. r_PAS_chr1-3_0202_peptide_translation
   1918 H2O + 959 ATP + 959 GTP + 17 L-Tyrosyl-tRNA(Tyr) + 31 L-Alanyl-tRNA(Ala) + 15 L-Arginyl-tRNA(Arg) + 10 L-Asparaginyl-tRNA(Asn) + 3 L-Cysteinyl-tRNA(Cys) + 22 L-Glutaminyl-tRNA(Gln) + 41 Glycyl-tRNA(Gly) + 3 L-Histidyl-tRNA(His) + 35 L-Isoleucyl-tRNA(Ile) + 60 L-Leucyl-tRNA(Leu) + 23 L-Lysine-tRNA (Lys) + 17 L-Methionyl-tRNA (Met) + 33 L-Phenylalanyl-tRNA(Phe) + 24 L-Prolyl-tRNA(Pro) + 36 L-Seryl-tRNA(Ser) + 32 L-Threonyl-tRNA(Thr) + 5 L-Tryptophanyl-tRNA(Trp) + 39 L-Valyl-tRNA(Val) + 15 L-Aspartyl-tRNA(Asp) + 18 L-Glutamyl-tRNA(Glu) → 1918 H+ + 1918 Phosphate + 959 ADP + 959 GDP + 17 tRNA(Tyr) + 31 tRNA(Ala) + 15 tRNA(Arg) + 10 tRNA(Asn) + 3 tRNA(Cys) + 22 tRNA(Gln) + 41 tRNA(Gly) + 3 tRNA(His) + 35 tRNA(Ile) + 60 tRNA(Leu) + 23 tRNA(Lys) + 17 tRNA(Met) + 33 tRNA(Phe) + 24 tRNA(Pro) + 36 tRNA(Ser) + 32 tRNA(Thr) + 5 tRNA(Trp) + 39 tRNA(Val) + 15 tRNA(Asp) + 18 tRNA (Glu) + PAS_chr1-3_0202_peptide  (cytoplasm)

17110. r_PAS_chr1-3_0209_peptide_translation
   1086 H2O + 543 ATP + 543 GTP + 10 L-Tyrosyl-tRNA(Tyr) + 16 L-Alanyl-tRNA(Ala) + 9 L-Arginyl-tRNA(Arg) + 22 L-Asparaginyl-tRNA(Asn) + L-Cysteinyl-tRNA(Cys) + 28 L-Glutaminyl-tRNA(Gln) + 9 Glycyl-tRNA(Gly) + L-Histidyl-tRNA(His) + 24 L-Isoleucyl-tRNA(Ile) + 35 L-Leucyl-tRNA(Leu) + 17 L-Lysine-tRNA (Lys) + 7 L-Methionyl-tRNA (Met) + 13 L-Phenylalanyl-tRNA(Phe) + 3 L-Prolyl-tRNA(Pro) + 13 L-Seryl-tRNA(Ser) + 5 L-Threonyl-tRNA(Thr) + 2 L-Tryptophanyl-tRNA(Trp) + 12 L-Valyl-tRNA(Val) + 18 L-Aspartyl-tRNA(Asp) + 26 L-Glutamyl-tRNA(Glu) → 1086 H+ + 1086 Phosphate + 543 ADP + 543 GDP + 10 tRNA(Tyr) + 16 tRNA(Ala) + 9 tRNA(Arg) + 22 tRNA(Asn) + tRNA(Cys) + 28 tRNA(Gln) + 9 tRNA(Gly) + tRNA(His) + 24 tRNA(Ile) + 35 tRNA(Leu) + 17 tRNA(Lys) + 7 tRNA(Met) + 13 tRNA(Phe) + 3 tRNA(Pro) + 13 tRNA(Ser) + 5 tRNA(Thr) + 2 tRNA(Trp) + 12 tRNA(Val) + 18 tRNA(Asp) + 26 tRNA (Glu) + PAS_chr1-3_0209_peptide  (cytoplasm)

17111. r_PAS_chr1-3_0236_peptide_translation
   762 H2O + 381 ATP + 381 GTP + 11 L-Tyrosyl-tRNA(Tyr) + 9 L-Alanyl-tRNA(Ala) + 10 L-Arginyl-tRNA(Arg) + 3 L-Asparaginyl-tRNA(Asn) + 3 L-Cysteinyl-tRNA(Cys) + 10 L-Glutaminyl-tRNA(Gln) + 6 Glycyl-tRNA(Gly) + 4 L-Histidyl-tRNA(His) + 13 L-Isoleucyl-tRNA(Ile) + 27 L-Leucyl-tRNA(Leu) + 11 L-Lysine-tRNA (Lys) + 6 L-Methionyl-tRNA (Met) + 16 L-Phenylalanyl-tRNA(Phe) + 10 L-Prolyl-tRNA(Pro) + 10 L-Seryl-tRNA(Ser) + 5 L-Threonyl-tRNA(Thr) + 5 L-Tryptophanyl-tRNA(Trp) + 12 L-Valyl-tRNA(Val) + 11 L-Aspartyl-tRNA(Asp) + 8 L-Glutamyl-tRNA(Glu) → 762 H+ + 762 Phosphate + 381 ADP + 381 GDP + 11 tRNA(Tyr) + 9 tRNA(Ala) + 10 tRNA(Arg) + 3 tRNA(Asn) + 3 tRNA(Cys) + 10 tRNA(Gln) + 6 tRNA(Gly) + 4 tRNA(His) + 13 tRNA(Ile) + 27 tRNA(Leu) + 11 tRNA(Lys) + 6 tRNA(Met) + 16 tRNA(Phe) + 10 tRNA(Pro) + 10 tRNA(Ser) + 5 tRNA(Thr) + 5 tRNA(Trp) + 12 tRNA(Val) + 11 tRNA(Asp) + 8 tRNA (Glu) + PAS_chr1-3_0236_peptide  (cytoplasm)

17112. r_PAS_chr1-4_0010_peptide_translation
   2686 H2O + 1343 ATP + 1343 GTP + 20 L-Tyrosyl-tRNA(Tyr) + 38 L-Alanyl-tRNA(Ala) + 31 L-Arginyl-tRNA(Arg) + 34 L-Asparaginyl-tRNA(Asn) + 9 L-Cysteinyl-tRNA(Cys) + 27 L-Glutaminyl-tRNA(Gln) + 15 Glycyl-tRNA(Gly) + 8 L-Histidyl-tRNA(His) + 58 L-Isoleucyl-tRNA(Ile) + 84 L-Leucyl-tRNA(Leu) + 43 L-Lysine-tRNA (Lys) + 15 L-Methionyl-tRNA (Met) + 23 L-Phenylalanyl-tRNA(Phe) + 31 L-Prolyl-tRNA(Pro) + 56 L-Seryl-tRNA(Ser) + 35 L-Threonyl-tRNA(Thr) + 3 L-Tryptophanyl-tRNA(Trp) + 51 L-Valyl-tRNA(Val) + 40 L-Aspartyl-tRNA(Asp) + 50 L-Glutamyl-tRNA(Glu) → 2686 H+ + 2686 Phosphate + 1343 ADP + 1343 GDP + 20 tRNA(Tyr) + 38 tRNA(Ala) + 31 tRNA(Arg) + 34 tRNA(Asn) + 9 tRNA(Cys) + 27 tRNA(Gln) + 15 tRNA(Gly) + 8 tRNA(His) + 58 tRNA(Ile) + 84 tRNA(Leu) + 43 tRNA(Lys) + 15 tRNA(Met) + 23 tRNA(Phe) + 31 tRNA(Pro) + 56 tRNA(Ser) + 35 tRNA(Thr) + 3 tRNA(Trp) + 51 tRNA(Val) + 40 tRNA(Asp) + 50 tRNA (Glu) + PAS_chr1-4_0010_peptide  (cytoplasm)

17113. r_PAS_chr1-4_0034_peptide_translation
   1246 H2O + 623 ATP + 623 GTP + 15 L-Tyrosyl-tRNA(Tyr) + 12 L-Alanyl-tRNA(Ala) + 16 L-Arginyl-tRNA(Arg) + 17 L-Asparaginyl-tRNA(Asn) + 5 L-Cysteinyl-tRNA(Cys) + 12 L-Glutaminyl-tRNA(Gln) + 14 Glycyl-tRNA(Gly) + 9 L-Histidyl-tRNA(His) + 26 L-Isoleucyl-tRNA(Ile) + 28 L-Leucyl-tRNA(Leu) + 16 L-Lysine-tRNA (Lys) + 9 L-Methionyl-tRNA (Met) + 17 L-Phenylalanyl-tRNA(Phe) + 19 L-Prolyl-tRNA(Pro) + 21 L-Seryl-tRNA(Ser) + 11 L-Threonyl-tRNA(Thr) + 3 L-Tryptophanyl-tRNA(Trp) + 20 L-Valyl-tRNA(Val) + 16 L-Aspartyl-tRNA(Asp) + 25 L-Glutamyl-tRNA(Glu) → 1246 H+ + 1246 Phosphate + 623 ADP + 623 GDP + 15 tRNA(Tyr) + 12 tRNA(Ala) + 16 tRNA(Arg) + 17 tRNA(Asn) + 5 tRNA(Cys) + 12 tRNA(Gln) + 14 tRNA(Gly) + 9 tRNA(His) + 26 tRNA(Ile) + 28 tRNA(Leu) + 16 tRNA(Lys) + 9 tRNA(Met) + 17 tRNA(Phe) + 19 tRNA(Pro) + 21 tRNA(Ser) + 11 tRNA(Thr) + 3 tRNA(Trp) + 20 tRNA(Val) + 16 tRNA(Asp) + 25 tRNA (Glu) + PAS_chr1-4_0034_peptide  (cytoplasm)

17114. r_PAS_chr1-4_0037_peptide_translation
   2738 H2O + 1369 ATP + 1369 GTP + 33 L-Tyrosyl-tRNA(Tyr) + 40 L-Alanyl-tRNA(Ala) + 24 L-Arginyl-tRNA(Arg) + 36 L-Asparaginyl-tRNA(Asn) + 6 L-Cysteinyl-tRNA(Cys) + 21 L-Glutaminyl-tRNA(Gln) + 47 Glycyl-tRNA(Gly) + 13 L-Histidyl-tRNA(His) + 44 L-Isoleucyl-tRNA(Ile) + 65 L-Leucyl-tRNA(Leu) + 61 L-Lysine-tRNA (Lys) + 11 L-Methionyl-tRNA (Met) + 35 L-Phenylalanyl-tRNA(Phe) + 37 L-Prolyl-tRNA(Pro) + 41 L-Seryl-tRNA(Ser) + 32 L-Threonyl-tRNA(Thr) + 4 L-Tryptophanyl-tRNA(Trp) + 31 L-Valyl-tRNA(Val) + 43 L-Aspartyl-tRNA(Asp) + 60 L-Glutamyl-tRNA(Glu) → 2738 H+ + 2738 Phosphate + 1369 ADP + 1369 GDP + 33 tRNA(Tyr) + 40 tRNA(Ala) + 24 tRNA(Arg) + 36 tRNA(Asn) + 6 tRNA(Cys) + 21 tRNA(Gln) + 47 tRNA(Gly) + 13 tRNA(His) + 44 tRNA(Ile) + 65 tRNA(Leu) + 61 tRNA(Lys) + 11 tRNA(Met) + 35 tRNA(Phe) + 37 tRNA(Pro) + 41 tRNA(Ser) + 32 tRNA(Thr) + 4 tRNA(Trp) + 31 tRNA(Val) + 43 tRNA(Asp) + 60 tRNA (Glu) + PAS_chr1-4_0037_peptide  (cytoplasm)

17115. r_PAS_chr1-4_0091_peptide_translation
   874 H2O + 437 ATP + 437 GTP + 7 L-Tyrosyl-tRNA(Tyr) + 7 L-Alanyl-tRNA(Ala) + 12 L-Arginyl-tRNA(Arg) + 7 L-Asparaginyl-tRNA(Asn) + 3 L-Cysteinyl-tRNA(Cys) + 8 L-Glutaminyl-tRNA(Gln) + 12 Glycyl-tRNA(Gly) + 4 L-Histidyl-tRNA(His) + 12 L-Isoleucyl-tRNA(Ile) + 26 L-Leucyl-tRNA(Leu) + 30 L-Lysine-tRNA (Lys) + 7 L-Methionyl-tRNA (Met) + 5 L-Phenylalanyl-tRNA(Phe) + 7 L-Prolyl-tRNA(Pro) + 13 L-Seryl-tRNA(Ser) + 8 L-Threonyl-tRNA(Thr) + 2 L-Tryptophanyl-tRNA(Trp) + 14 L-Valyl-tRNA(Val) + 18 L-Aspartyl-tRNA(Asp) + 16 L-Glutamyl-tRNA(Glu) → 874 H+ + 874 Phosphate + 437 ADP + 437 GDP + 7 tRNA(Tyr) + 7 tRNA(Ala) + 12 tRNA(Arg) + 7 tRNA(Asn) + 3 tRNA(Cys) + 8 tRNA(Gln) + 12 tRNA(Gly) + 4 tRNA(His) + 12 tRNA(Ile) + 26 tRNA(Leu) + 30 tRNA(Lys) + 7 tRNA(Met) + 5 tRNA(Phe) + 7 tRNA(Pro) + 13 tRNA(Ser) + 8 tRNA(Thr) + 2 tRNA(Trp) + 14 tRNA(Val) + 18 tRNA(Asp) + 16 tRNA (Glu) + PAS_chr1-4_0091_peptide  (cytoplasm)

17116. r_PAS_chr1-4_0113_peptide_translation
   1410 H2O + 705 ATP + 705 GTP + 9 L-Tyrosyl-tRNA(Tyr) + 39 L-Alanyl-tRNA(Ala) + 5 L-Arginyl-tRNA(Arg) + 19 L-Asparaginyl-tRNA(Asn) + L-Cysteinyl-tRNA(Cys) + 17 L-Glutaminyl-tRNA(Gln) + 36 Glycyl-tRNA(Gly) + 2 L-Histidyl-tRNA(His) + 12 L-Isoleucyl-tRNA(Ile) + 30 L-Leucyl-tRNA(Leu) + 29 L-Lysine-tRNA (Lys) + 13 L-Methionyl-tRNA (Met) + 7 L-Phenylalanyl-tRNA(Phe) + 13 L-Prolyl-tRNA(Pro) + 43 L-Seryl-tRNA(Ser) + 14 L-Threonyl-tRNA(Thr) + 15 L-Valyl-tRNA(Val) + 22 L-Aspartyl-tRNA(Asp) + 26 L-Glutamyl-tRNA(Glu) → 1410 H+ + 1410 Phosphate + 705 ADP + 705 GDP + 9 tRNA(Tyr) + 39 tRNA(Ala) + 5 tRNA(Arg) + 19 tRNA(Asn) + tRNA(Cys) + 17 tRNA(Gln) + 36 tRNA(Gly) + 2 tRNA(His) + 12 tRNA(Ile) + 30 tRNA(Leu) + 29 tRNA(Lys) + 13 tRNA(Met) + 7 tRNA(Phe) + 13 tRNA(Pro) + 43 tRNA(Ser) + 14 tRNA(Thr) + 15 tRNA(Val) + 22 tRNA(Asp) + 26 tRNA (Glu) + PAS_chr1-4_0113_peptide  (cytoplasm)

17117. r_PAS_chr1-4_0134_peptide_translation
   2274 H2O + 1137 ATP + 1137 GTP + 24 L-Tyrosyl-tRNA(Tyr) + 34 L-Alanyl-tRNA(Ala) + 32 L-Arginyl-tRNA(Arg) + 34 L-Asparaginyl-tRNA(Asn) + 2 L-Cysteinyl-tRNA(Cys) + 29 L-Glutaminyl-tRNA(Gln) + 19 Glycyl-tRNA(Gly) + 17 L-Histidyl-tRNA(His) + 40 L-Isoleucyl-tRNA(Ile) + 63 L-Leucyl-tRNA(Leu) + 46 L-Lysine-tRNA (Lys) + 7 L-Methionyl-tRNA (Met) + 18 L-Phenylalanyl-tRNA(Phe) + 16 L-Prolyl-tRNA(Pro) + 45 L-Seryl-tRNA(Ser) + 22 L-Threonyl-tRNA(Thr) + 4 L-Tryptophanyl-tRNA(Trp) + 36 L-Valyl-tRNA(Val) + 42 L-Aspartyl-tRNA(Asp) + 38 L-Glutamyl-tRNA(Glu) → 2274 H+ + 2274 Phosphate + 1137 ADP + 1137 GDP + 24 tRNA(Tyr) + 34 tRNA(Ala) + 32 tRNA(Arg) + 34 tRNA(Asn) + 2 tRNA(Cys) + 29 tRNA(Gln) + 19 tRNA(Gly) + 17 tRNA(His) + 40 tRNA(Ile) + 63 tRNA(Leu) + 46 tRNA(Lys) + 7 tRNA(Met) + 18 tRNA(Phe) + 16 tRNA(Pro) + 45 tRNA(Ser) + 22 tRNA(Thr) + 4 tRNA(Trp) + 36 tRNA(Val) + 42 tRNA(Asp) + 38 tRNA (Glu) + PAS_chr1-4_0134_peptide  (cytoplasm)

17118. r_PAS_chr1-4_0158_peptide_translation
   874 H2O + 437 ATP + 437 GTP + 3 L-Tyrosyl-tRNA(Tyr) + 15 L-Alanyl-tRNA(Ala) + 7 L-Arginyl-tRNA(Arg) + 7 L-Asparaginyl-tRNA(Asn) + 6 L-Glutaminyl-tRNA(Gln) + 9 Glycyl-tRNA(Gly) + 3 L-Histidyl-tRNA(His) + 6 L-Isoleucyl-tRNA(Ile) + 16 L-Leucyl-tRNA(Leu) + 27 L-Lysine-tRNA (Lys) + 2 L-Methionyl-tRNA (Met) + 13 L-Phenylalanyl-tRNA(Phe) + 8 L-Prolyl-tRNA(Pro) + 16 L-Seryl-tRNA(Ser) + 9 L-Threonyl-tRNA(Thr) + 2 L-Tryptophanyl-tRNA(Trp) + 10 L-Valyl-tRNA(Val) + 26 L-Aspartyl-tRNA(Asp) + 33 L-Glutamyl-tRNA(Glu) → 874 H+ + 874 Phosphate + 437 ADP + 437 GDP + 3 tRNA(Tyr) + 15 tRNA(Ala) + 7 tRNA(Arg) + 7 tRNA(Asn) + 6 tRNA(Gln) + 9 tRNA(Gly) + 3 tRNA(His) + 6 tRNA(Ile) + 16 tRNA(Leu) + 27 tRNA(Lys) + 2 tRNA(Met) + 13 tRNA(Phe) + 8 tRNA(Pro) + 16 tRNA(Ser) + 9 tRNA(Thr) + 2 tRNA(Trp) + 10 tRNA(Val) + 26 tRNA(Asp) + 33 tRNA (Glu) + PAS_chr1-4_0158_peptide  (cytoplasm)

17119. r_PAS_chr1-4_0210_peptide_translation
   2506 H2O + 1253 ATP + 1253 GTP + 28 L-Tyrosyl-tRNA(Tyr) + 32 L-Alanyl-tRNA(Ala) + 33 L-Arginyl-tRNA(Arg) + 37 L-Asparaginyl-tRNA(Asn) + 2 L-Cysteinyl-tRNA(Cys) + 19 L-Glutaminyl-tRNA(Gln) + 24 Glycyl-tRNA(Gly) + 9 L-Histidyl-tRNA(His) + 39 L-Isoleucyl-tRNA(Ile) + 87 L-Leucyl-tRNA(Leu) + 65 L-Lysine-tRNA (Lys) + 6 L-Methionyl-tRNA (Met) + 18 L-Phenylalanyl-tRNA(Phe) + 20 L-Prolyl-tRNA(Pro) + 55 L-Seryl-tRNA(Ser) + 33 L-Threonyl-tRNA(Thr) + L-Tryptophanyl-tRNA(Trp) + 29 L-Valyl-tRNA(Val) + 41 L-Aspartyl-tRNA(Asp) + 48 L-Glutamyl-tRNA(Glu) → 2506 H+ + 2506 Phosphate + 1253 ADP + 1253 GDP + 28 tRNA(Tyr) + 32 tRNA(Ala) + 33 tRNA(Arg) + 37 tRNA(Asn) + 2 tRNA(Cys) + 19 tRNA(Gln) + 24 tRNA(Gly) + 9 tRNA(His) + 39 tRNA(Ile) + 87 tRNA(Leu) + 65 tRNA(Lys) + 6 tRNA(Met) + 18 tRNA(Phe) + 20 tRNA(Pro) + 55 tRNA(Ser) + 33 tRNA(Thr) + tRNA(Trp) + 29 tRNA(Val) + 41 tRNA(Asp) + 48 tRNA (Glu) + PAS_chr1-4_0210_peptide  (cytoplasm)

17120. r_PAS_chr1-4_0231_peptide_translation
   5330 H2O + 2665 ATP + 2665 GTP + 28 L-Tyrosyl-tRNA(Tyr) + 119 L-Alanyl-tRNA(Ala) + 48 L-Arginyl-tRNA(Arg) + 95 L-Asparaginyl-tRNA(Asn) + 2 L-Cysteinyl-tRNA(Cys) + 75 L-Glutaminyl-tRNA(Gln) + 77 Glycyl-tRNA(Gly) + 20 L-Histidyl-tRNA(His) + 62 L-Isoleucyl-tRNA(Ile) + 114 L-Leucyl-tRNA(Leu) + 61 L-Lysine-tRNA (Lys) + 7 L-Methionyl-tRNA (Met) + 50 L-Phenylalanyl-tRNA(Phe) + 107 L-Prolyl-tRNA(Pro) + 176 L-Seryl-tRNA(Ser) + 89 L-Threonyl-tRNA(Thr) + 20 L-Tryptophanyl-tRNA(Trp) + 68 L-Valyl-tRNA(Val) + 58 L-Aspartyl-tRNA(Asp) + 56 L-Glutamyl-tRNA(Glu) → 5330 H+ + 5330 Phosphate + 2665 ADP + 2665 GDP + 28 tRNA(Tyr) + 119 tRNA(Ala) + 48 tRNA(Arg) + 95 tRNA(Asn) + 2 tRNA(Cys) + 75 tRNA(Gln) + 77 tRNA(Gly) + 20 tRNA(His) + 62 tRNA(Ile) + 114 tRNA(Leu) + 61 tRNA(Lys) + 7 tRNA(Met) + 50 tRNA(Phe) + 107 tRNA(Pro) + 176 tRNA(Ser) + 89 tRNA(Thr) + 20 tRNA(Trp) + 68 tRNA(Val) + 58 tRNA(Asp) + 56 tRNA (Glu) + PAS_chr1-4_0231_peptide  (cytoplasm)

17121. r_PAS_chr1-4_0317_peptide_translation
   766 H2O + 383 ATP + 383 GTP + 6 L-Tyrosyl-tRNA(Tyr) + 10 L-Alanyl-tRNA(Ala) + 6 L-Arginyl-tRNA(Arg) + 11 L-Asparaginyl-tRNA(Asn) + L-Cysteinyl-tRNA(Cys) + 9 L-Glutaminyl-tRNA(Gln) + 9 Glycyl-tRNA(Gly) + 2 L-Histidyl-tRNA(His) + 13 L-Isoleucyl-tRNA(Ile) + 17 L-Leucyl-tRNA(Leu) + 13 L-Lysine-tRNA (Lys) + 3 L-Methionyl-tRNA (Met) + 10 L-Phenylalanyl-tRNA(Phe) + 6 L-Prolyl-tRNA(Pro) + 14 L-Seryl-tRNA(Ser) + 10 L-Threonyl-tRNA(Thr) + 22 L-Valyl-tRNA(Val) + 15 L-Aspartyl-tRNA(Asp) + 14 L-Glutamyl-tRNA(Glu) → 766 H+ + 766 Phosphate + 383 ADP + 383 GDP + 6 tRNA(Tyr) + 10 tRNA(Ala) + 6 tRNA(Arg) + 11 tRNA(Asn) + tRNA(Cys) + 9 tRNA(Gln) + 9 tRNA(Gly) + 2 tRNA(His) + 13 tRNA(Ile) + 17 tRNA(Leu) + 13 tRNA(Lys) + 3 tRNA(Met) + 10 tRNA(Phe) + 6 tRNA(Pro) + 14 tRNA(Ser) + 10 tRNA(Thr) + 22 tRNA(Val) + 15 tRNA(Asp) + 14 tRNA (Glu) + PAS_chr1-4_0317_peptide  (cytoplasm)

17122. r_PAS_chr1-4_0334_peptide_translation
   3066 H2O + 1533 ATP + 1533 GTP + 27 L-Tyrosyl-tRNA(Tyr) + 21 L-Alanyl-tRNA(Ala) + 25 L-Arginyl-tRNA(Arg) + 60 L-Asparaginyl-tRNA(Asn) + 4 L-Cysteinyl-tRNA(Cys) + 34 L-Glutaminyl-tRNA(Gln) + 30 Glycyl-tRNA(Gly) + 12 L-Histidyl-tRNA(His) + 64 L-Isoleucyl-tRNA(Ile) + 108 L-Leucyl-tRNA(Leu) + 46 L-Lysine-tRNA (Lys) + 12 L-Methionyl-tRNA (Met) + 33 L-Phenylalanyl-tRNA(Phe) + 17 L-Prolyl-tRNA(Pro) + 80 L-Seryl-tRNA(Ser) + 49 L-Threonyl-tRNA(Thr) + 3 L-Tryptophanyl-tRNA(Trp) + 47 L-Valyl-tRNA(Val) + 42 L-Aspartyl-tRNA(Asp) + 52 L-Glutamyl-tRNA(Glu) → 3066 H+ + 3066 Phosphate + 1533 ADP + 1533 GDP + 27 tRNA(Tyr) + 21 tRNA(Ala) + 25 tRNA(Arg) + 60 tRNA(Asn) + 4 tRNA(Cys) + 34 tRNA(Gln) + 30 tRNA(Gly) + 12 tRNA(His) + 64 tRNA(Ile) + 108 tRNA(Leu) + 46 tRNA(Lys) + 12 tRNA(Met) + 33 tRNA(Phe) + 17 tRNA(Pro) + 80 tRNA(Ser) + 49 tRNA(Thr) + 3 tRNA(Trp) + 47 tRNA(Val) + 42 tRNA(Asp) + 52 tRNA (Glu) + PAS_chr1-4_0334_peptide  (cytoplasm)

17123. r_PAS_chr1-4_0432_peptide_translation
   6134 H2O + 3067 ATP + 3067 GTP + 34 L-Tyrosyl-tRNA(Tyr) + 81 L-Alanyl-tRNA(Ala) + 49 L-Arginyl-tRNA(Arg) + 74 L-Asparaginyl-tRNA(Asn) + 23 L-Cysteinyl-tRNA(Cys) + 68 L-Glutaminyl-tRNA(Gln) + 65 Glycyl-tRNA(Gly) + 36 L-Histidyl-tRNA(His) + 117 L-Isoleucyl-tRNA(Ile) + 189 L-Leucyl-tRNA(Leu) + 100 L-Lysine-tRNA (Lys) + 29 L-Methionyl-tRNA (Met) + 69 L-Phenylalanyl-tRNA(Phe) + 54 L-Prolyl-tRNA(Pro) + 149 L-Seryl-tRNA(Ser) + 97 L-Threonyl-tRNA(Thr) + 10 L-Tryptophanyl-tRNA(Trp) + 90 L-Valyl-tRNA(Val) + 99 L-Aspartyl-tRNA(Asp) + 100 L-Glutamyl-tRNA(Glu) → 6134 H+ + 6134 Phosphate + 3067 ADP + 3067 GDP + 34 tRNA(Tyr) + 81 tRNA(Ala) + 49 tRNA(Arg) + 74 tRNA(Asn) + 23 tRNA(Cys) + 68 tRNA(Gln) + 65 tRNA(Gly) + 36 tRNA(His) + 117 tRNA(Ile) + 189 tRNA(Leu) + 100 tRNA(Lys) + 29 tRNA(Met) + 69 tRNA(Phe) + 54 tRNA(Pro) + 149 tRNA(Ser) + 97 tRNA(Thr) + 10 tRNA(Trp) + 90 tRNA(Val) + 99 tRNA(Asp) + 100 tRNA (Glu) + PAS_chr1-4_0432_peptide  (cytoplasm)

17124. r_PAS_chr1-4_0452_peptide_translation
   3166 H2O + 1583 ATP + 1583 GTP + 23 L-Tyrosyl-tRNA(Tyr) + 40 L-Alanyl-tRNA(Ala) + 32 L-Arginyl-tRNA(Arg) + 31 L-Asparaginyl-tRNA(Asn) + 9 L-Cysteinyl-tRNA(Cys) + 45 L-Glutaminyl-tRNA(Gln) + 24 Glycyl-tRNA(Gly) + 13 L-Histidyl-tRNA(His) + 67 L-Isoleucyl-tRNA(Ile) + 86 L-Leucyl-tRNA(Leu) + 60 L-Lysine-tRNA (Lys) + 11 L-Methionyl-tRNA (Met) + 49 L-Phenylalanyl-tRNA(Phe) + 15 L-Prolyl-tRNA(Pro) + 58 L-Seryl-tRNA(Ser) + 36 L-Threonyl-tRNA(Thr) + 7 L-Tryptophanyl-tRNA(Trp) + 44 L-Valyl-tRNA(Val) + 58 L-Aspartyl-tRNA(Asp) + 83 L-Glutamyl-tRNA(Glu) → 3166 H+ + 3166 Phosphate + 1583 ADP + 1583 GDP + 23 tRNA(Tyr) + 40 tRNA(Ala) + 32 tRNA(Arg) + 31 tRNA(Asn) + 9 tRNA(Cys) + 45 tRNA(Gln) + 24 tRNA(Gly) + 13 tRNA(His) + 67 tRNA(Ile) + 86 tRNA(Leu) + 60 tRNA(Lys) + 11 tRNA(Met) + 49 tRNA(Phe) + 15 tRNA(Pro) + 58 tRNA(Ser) + 36 tRNA(Thr) + 7 tRNA(Trp) + 44 tRNA(Val) + 58 tRNA(Asp) + 83 tRNA (Glu) + PAS_chr1-4_0452_peptide  (cytoplasm)

17125. r_PAS_chr1-4_0546_peptide_translation
   6630 H2O + 3315 ATP + 3315 GTP + 69 L-Tyrosyl-tRNA(Tyr) + 124 L-Alanyl-tRNA(Ala) + 56 L-Arginyl-tRNA(Arg) + 101 L-Asparaginyl-tRNA(Asn) + 18 L-Cysteinyl-tRNA(Cys) + 81 L-Glutaminyl-tRNA(Gln) + 75 Glycyl-tRNA(Gly) + 28 L-Histidyl-tRNA(His) + 123 L-Isoleucyl-tRNA(Ile) + 192 L-Leucyl-tRNA(Leu) + 109 L-Lysine-tRNA (Lys) + 17 L-Methionyl-tRNA (Met) + 72 L-Phenylalanyl-tRNA(Phe) + 62 L-Prolyl-tRNA(Pro) + 101 L-Seryl-tRNA(Ser) + 75 L-Threonyl-tRNA(Thr) + 15 L-Tryptophanyl-tRNA(Trp) + 110 L-Valyl-tRNA(Val) + 102 L-Aspartyl-tRNA(Asp) + 127 L-Glutamyl-tRNA(Glu) → 6630 H+ + 6630 Phosphate + 3315 ADP + 3315 GDP + 69 tRNA(Tyr) + 124 tRNA(Ala) + 56 tRNA(Arg) + 101 tRNA(Asn) + 18 tRNA(Cys) + 81 tRNA(Gln) + 75 tRNA(Gly) + 28 tRNA(His) + 123 tRNA(Ile) + 192 tRNA(Leu) + 109 tRNA(Lys) + 17 tRNA(Met) + 72 tRNA(Phe) + 62 tRNA(Pro) + 101 tRNA(Ser) + 75 tRNA(Thr) + 15 tRNA(Trp) + 110 tRNA(Val) + 102 tRNA(Asp) + 127 tRNA (Glu) + PAS_chr1-4_0546_peptide  (cytoplasm)

17126. r_PAS_chr1-4_0550_peptide_translation
   1990 H2O + 995 ATP + 995 GTP + 10 L-Tyrosyl-tRNA(Tyr) + 19 L-Alanyl-tRNA(Ala) + 27 L-Arginyl-tRNA(Arg) + 36 L-Asparaginyl-tRNA(Asn) + 2 L-Cysteinyl-tRNA(Cys) + 24 L-Glutaminyl-tRNA(Gln) + 20 Glycyl-tRNA(Gly) + 18 L-Histidyl-tRNA(His) + 30 L-Isoleucyl-tRNA(Ile) + 42 L-Leucyl-tRNA(Leu) + 42 L-Lysine-tRNA (Lys) + 9 L-Methionyl-tRNA (Met) + 16 L-Phenylalanyl-tRNA(Phe) + 30 L-Prolyl-tRNA(Pro) + 36 L-Seryl-tRNA(Ser) + 35 L-Threonyl-tRNA(Thr) + 4 L-Tryptophanyl-tRNA(Trp) + 23 L-Valyl-tRNA(Val) + 42 L-Aspartyl-tRNA(Asp) + 32 L-Glutamyl-tRNA(Glu) → 1990 H+ + 1990 Phosphate + 995 ADP + 995 GDP + 10 tRNA(Tyr) + 19 tRNA(Ala) + 27 tRNA(Arg) + 36 tRNA(Asn) + 2 tRNA(Cys) + 24 tRNA(Gln) + 20 tRNA(Gly) + 18 tRNA(His) + 30 tRNA(Ile) + 42 tRNA(Leu) + 42 tRNA(Lys) + 9 tRNA(Met) + 16 tRNA(Phe) + 30 tRNA(Pro) + 36 tRNA(Ser) + 35 tRNA(Thr) + 4 tRNA(Trp) + 23 tRNA(Val) + 42 tRNA(Asp) + 32 tRNA (Glu) + PAS_chr1-4_0550_peptide  (cytoplasm)

17127. r_PAS_chr1-4_0629_peptide_translation
   1922 H2O + 961 ATP + 961 GTP + 19 L-Tyrosyl-tRNA(Tyr) + 33 L-Alanyl-tRNA(Ala) + 11 L-Arginyl-tRNA(Arg) + 25 L-Asparaginyl-tRNA(Asn) + 3 L-Cysteinyl-tRNA(Cys) + 14 L-Glutaminyl-tRNA(Gln) + 35 Glycyl-tRNA(Gly) + L-Histidyl-tRNA(His) + 35 L-Isoleucyl-tRNA(Ile) + 70 L-Leucyl-tRNA(Leu) + 19 L-Lysine-tRNA (Lys) + 3 L-Methionyl-tRNA (Met) + 41 L-Phenylalanyl-tRNA(Phe) + 21 L-Prolyl-tRNA(Pro) + 45 L-Seryl-tRNA(Ser) + 25 L-Threonyl-tRNA(Thr) + 7 L-Tryptophanyl-tRNA(Trp) + 44 L-Valyl-tRNA(Val) + 13 L-Aspartyl-tRNA(Asp) + 16 L-Glutamyl-tRNA(Glu) → 1922 H+ + 1922 Phosphate + 961 ADP + 961 GDP + 19 tRNA(Tyr) + 33 tRNA(Ala) + 11 tRNA(Arg) + 25 tRNA(Asn) + 3 tRNA(Cys) + 14 tRNA(Gln) + 35 tRNA(Gly) + tRNA(His) + 35 tRNA(Ile) + 70 tRNA(Leu) + 19 tRNA(Lys) + 3 tRNA(Met) + 41 tRNA(Phe) + 21 tRNA(Pro) + 45 tRNA(Ser) + 25 tRNA(Thr) + 7 tRNA(Trp) + 44 tRNA(Val) + 13 tRNA(Asp) + 16 tRNA (Glu) + PAS_chr1-4_0629_peptide  (cytoplasm)

17128. r_PAS_chr2-1_0039_peptide_translation
   3670 H2O + 1835 ATP + 1835 GTP + 31 L-Tyrosyl-tRNA(Tyr) + 28 L-Alanyl-tRNA(Ala) + 26 L-Arginyl-tRNA(Arg) + 79 L-Asparaginyl-tRNA(Asn) + 9 L-Cysteinyl-tRNA(Cys) + 41 L-Glutaminyl-tRNA(Gln) + 27 Glycyl-tRNA(Gly) + 15 L-Histidyl-tRNA(His) + 70 L-Isoleucyl-tRNA(Ile) + 116 L-Leucyl-tRNA(Leu) + 74 L-Lysine-tRNA (Lys) + 21 L-Methionyl-tRNA (Met) + 58 L-Phenylalanyl-tRNA(Phe) + 14 L-Prolyl-tRNA(Pro) + 86 L-Seryl-tRNA(Ser) + 41 L-Threonyl-tRNA(Thr) + 6 L-Tryptophanyl-tRNA(Trp) + 49 L-Valyl-tRNA(Val) + 57 L-Aspartyl-tRNA(Asp) + 69 L-Glutamyl-tRNA(Glu) → 3670 H+ + 3670 Phosphate + 1835 ADP + 1835 GDP + 31 tRNA(Tyr) + 28 tRNA(Ala) + 26 tRNA(Arg) + 79 tRNA(Asn) + 9 tRNA(Cys) + 41 tRNA(Gln) + 27 tRNA(Gly) + 15 tRNA(His) + 70 tRNA(Ile) + 116 tRNA(Leu) + 74 tRNA(Lys) + 21 tRNA(Met) + 58 tRNA(Phe) + 14 tRNA(Pro) + 86 tRNA(Ser) + 41 tRNA(Thr) + 6 tRNA(Trp) + 49 tRNA(Val) + 57 tRNA(Asp) + 69 tRNA (Glu) + PAS_chr2-1_0039_peptide  (cytoplasm)

17129. r_PAS_chr2-1_0076_peptide_translation
   762 H2O + 381 ATP + 381 GTP + 4 L-Tyrosyl-tRNA(Tyr) + 10 L-Alanyl-tRNA(Ala) + 6 L-Arginyl-tRNA(Arg) + 7 L-Asparaginyl-tRNA(Asn) + 9 L-Glutaminyl-tRNA(Gln) + 6 Glycyl-tRNA(Gly) + L-Histidyl-tRNA(His) + 10 L-Isoleucyl-tRNA(Ile) + 19 L-Leucyl-tRNA(Leu) + 21 L-Lysine-tRNA (Lys) + 4 L-Methionyl-tRNA (Met) + 3 L-Phenylalanyl-tRNA(Phe) + 11 L-Prolyl-tRNA(Pro) + 26 L-Seryl-tRNA(Ser) + 7 L-Threonyl-tRNA(Thr) + 2 L-Tryptophanyl-tRNA(Trp) + 20 L-Valyl-tRNA(Val) + 13 L-Aspartyl-tRNA(Asp) + 11 L-Glutamyl-tRNA(Glu) → 762 H+ + 762 Phosphate + 381 ADP + 381 GDP + 4 tRNA(Tyr) + 10 tRNA(Ala) + 6 tRNA(Arg) + 7 tRNA(Asn) + 9 tRNA(Gln) + 6 tRNA(Gly) + tRNA(His) + 10 tRNA(Ile) + 19 tRNA(Leu) + 21 tRNA(Lys) + 4 tRNA(Met) + 3 tRNA(Phe) + 11 tRNA(Pro) + 26 tRNA(Ser) + 7 tRNA(Thr) + 2 tRNA(Trp) + 20 tRNA(Val) + 13 tRNA(Asp) + 11 tRNA (Glu) + PAS_chr2-1_0076_peptide  (cytoplasm)

17130. r_PAS_chr2-1_0282_peptide_translation
   1790 H2O + 895 ATP + 895 GTP + 12 L-Tyrosyl-tRNA(Tyr) + 50 L-Alanyl-tRNA(Ala) + 26 L-Arginyl-tRNA(Arg) + 17 L-Asparaginyl-tRNA(Asn) + 16 L-Glutaminyl-tRNA(Gln) + 20 Glycyl-tRNA(Gly) + 8 L-Histidyl-tRNA(His) + 18 L-Isoleucyl-tRNA(Ile) + 24 L-Leucyl-tRNA(Leu) + 57 L-Lysine-tRNA (Lys) + 5 L-Methionyl-tRNA (Met) + 23 L-Phenylalanyl-tRNA(Phe) + 18 L-Prolyl-tRNA(Pro) + 26 L-Seryl-tRNA(Ser) + 17 L-Threonyl-tRNA(Thr) + 5 L-Tryptophanyl-tRNA(Trp) + 22 L-Valyl-tRNA(Val) + 34 L-Aspartyl-tRNA(Asp) + 49 L-Glutamyl-tRNA(Glu) → 1790 H+ + 1790 Phosphate + 895 ADP + 895 GDP + 12 tRNA(Tyr) + 50 tRNA(Ala) + 26 tRNA(Arg) + 17 tRNA(Asn) + 16 tRNA(Gln) + 20 tRNA(Gly) + 8 tRNA(His) + 18 tRNA(Ile) + 24 tRNA(Leu) + 57 tRNA(Lys) + 5 tRNA(Met) + 23 tRNA(Phe) + 18 tRNA(Pro) + 26 tRNA(Ser) + 17 tRNA(Thr) + 5 tRNA(Trp) + 22 tRNA(Val) + 34 tRNA(Asp) + 49 tRNA (Glu) + PAS_chr2-1_0282_peptide  (cytoplasm)

17131. r_PAS_chr2-1_0287_peptide_translation
   1254 H2O + 627 ATP + 627 GTP + 19 L-Tyrosyl-tRNA(Tyr) + 14 L-Alanyl-tRNA(Ala) + 14 L-Arginyl-tRNA(Arg) + 13 L-Asparaginyl-tRNA(Asn) + 13 L-Glutaminyl-tRNA(Gln) + 22 Glycyl-tRNA(Gly) + 4 L-Histidyl-tRNA(His) + 24 L-Isoleucyl-tRNA(Ile) + 37 L-Leucyl-tRNA(Leu) + 17 L-Lysine-tRNA (Lys) + 9 L-Methionyl-tRNA (Met) + 28 L-Phenylalanyl-tRNA(Phe) + 11 L-Prolyl-tRNA(Pro) + 24 L-Seryl-tRNA(Ser) + 15 L-Threonyl-tRNA(Thr) + 5 L-Tryptophanyl-tRNA(Trp) + 25 L-Valyl-tRNA(Val) + 9 L-Aspartyl-tRNA(Asp) + 10 L-Glutamyl-tRNA(Glu) → 1254 H+ + 1254 Phosphate + 627 ADP + 627 GDP + 19 tRNA(Tyr) + 14 tRNA(Ala) + 14 tRNA(Arg) + 13 tRNA(Asn) + 13 tRNA(Gln) + 22 tRNA(Gly) + 4 tRNA(His) + 24 tRNA(Ile) + 37 tRNA(Leu) + 17 tRNA(Lys) + 9 tRNA(Met) + 28 tRNA(Phe) + 11 tRNA(Pro) + 24 tRNA(Ser) + 15 tRNA(Thr) + 5 tRNA(Trp) + 25 tRNA(Val) + 9 tRNA(Asp) + 10 tRNA (Glu) + PAS_chr2-1_0287_peptide  (cytoplasm)

17132. r_PAS_chr2-1_0297_peptide_translation
   3230 H2O + 1615 ATP + 1615 GTP + 28 L-Tyrosyl-tRNA(Tyr) + 20 L-Alanyl-tRNA(Ala) + 33 L-Arginyl-tRNA(Arg) + 53 L-Asparaginyl-tRNA(Asn) + 10 L-Cysteinyl-tRNA(Cys) + 33 L-Glutaminyl-tRNA(Gln) + 19 Glycyl-tRNA(Gly) + 14 L-Histidyl-tRNA(His) + 86 L-Isoleucyl-tRNA(Ile) + 91 L-Leucyl-tRNA(Leu) + 67 L-Lysine-tRNA (Lys) + 18 L-Methionyl-tRNA (Met) + 42 L-Phenylalanyl-tRNA(Phe) + 22 L-Prolyl-tRNA(Pro) + 75 L-Seryl-tRNA(Ser) + 40 L-Threonyl-tRNA(Thr) + 5 L-Tryptophanyl-tRNA(Trp) + 35 L-Valyl-tRNA(Val) + 51 L-Aspartyl-tRNA(Asp) + 65 L-Glutamyl-tRNA(Glu) → 3230 H+ + 3230 Phosphate + 1615 ADP + 1615 GDP + 28 tRNA(Tyr) + 20 tRNA(Ala) + 33 tRNA(Arg) + 53 tRNA(Asn) + 10 tRNA(Cys) + 33 tRNA(Gln) + 19 tRNA(Gly) + 14 tRNA(His) + 86 tRNA(Ile) + 91 tRNA(Leu) + 67 tRNA(Lys) + 18 tRNA(Met) + 42 tRNA(Phe) + 22 tRNA(Pro) + 75 tRNA(Ser) + 40 tRNA(Thr) + 5 tRNA(Trp) + 35 tRNA(Val) + 51 tRNA(Asp) + 65 tRNA (Glu) + PAS_chr2-1_0297_peptide  (cytoplasm)

17133. r_PAS_chr2-1_0379_peptide_translation
   2238 H2O + 1119 ATP + 1119 GTP + 12 L-Tyrosyl-tRNA(Tyr) + 29 L-Alanyl-tRNA(Ala) + 17 L-Arginyl-tRNA(Arg) + 28 L-Asparaginyl-tRNA(Asn) + 4 L-Cysteinyl-tRNA(Cys) + 22 L-Glutaminyl-tRNA(Gln) + 41 Glycyl-tRNA(Gly) + 7 L-Histidyl-tRNA(His) + 28 L-Isoleucyl-tRNA(Ile) + 56 L-Leucyl-tRNA(Leu) + 52 L-Lysine-tRNA (Lys) + 8 L-Methionyl-tRNA (Met) + 26 L-Phenylalanyl-tRNA(Phe) + 16 L-Prolyl-tRNA(Pro) + 50 L-Seryl-tRNA(Ser) + 42 L-Threonyl-tRNA(Thr) + 4 L-Tryptophanyl-tRNA(Trp) + 43 L-Valyl-tRNA(Val) + 39 L-Aspartyl-tRNA(Asp) + 35 L-Glutamyl-tRNA(Glu) → 2238 H+ + 2238 Phosphate + 1119 ADP + 1119 GDP + 12 tRNA(Tyr) + 29 tRNA(Ala) + 17 tRNA(Arg) + 28 tRNA(Asn) + 4 tRNA(Cys) + 22 tRNA(Gln) + 41 tRNA(Gly) + 7 tRNA(His) + 28 tRNA(Ile) + 56 tRNA(Leu) + 52 tRNA(Lys) + 8 tRNA(Met) + 26 tRNA(Phe) + 16 tRNA(Pro) + 50 tRNA(Ser) + 42 tRNA(Thr) + 4 tRNA(Trp) + 43 tRNA(Val) + 39 tRNA(Asp) + 35 tRNA (Glu) + PAS_chr2-1_0379_peptide  (cytoplasm)

17134. r_PAS_chr2-1_0417_peptide_translation
   2430 H2O + 1215 ATP + 1215 GTP + 27 L-Tyrosyl-tRNA(Tyr) + 22 L-Alanyl-tRNA(Ala) + 26 L-Arginyl-tRNA(Arg) + 38 L-Asparaginyl-tRNA(Asn) + 9 L-Cysteinyl-tRNA(Cys) + 15 L-Glutaminyl-tRNA(Gln) + 26 Glycyl-tRNA(Gly) + 11 L-Histidyl-tRNA(His) + 33 L-Isoleucyl-tRNA(Ile) + 64 L-Leucyl-tRNA(Leu) + 35 L-Lysine-tRNA (Lys) + 12 L-Methionyl-tRNA (Met) + 30 L-Phenylalanyl-tRNA(Phe) + 38 L-Prolyl-tRNA(Pro) + 50 L-Seryl-tRNA(Ser) + 44 L-Threonyl-tRNA(Thr) + 11 L-Tryptophanyl-tRNA(Trp) + 42 L-Valyl-tRNA(Val) + 35 L-Aspartyl-tRNA(Asp) + 39 L-Glutamyl-tRNA(Glu) → 2430 H+ + 2430 Phosphate + 1215 ADP + 1215 GDP + 27 tRNA(Tyr) + 22 tRNA(Ala) + 26 tRNA(Arg) + 38 tRNA(Asn) + 9 tRNA(Cys) + 15 tRNA(Gln) + 26 tRNA(Gly) + 11 tRNA(His) + 33 tRNA(Ile) + 64 tRNA(Leu) + 35 tRNA(Lys) + 12 tRNA(Met) + 30 tRNA(Phe) + 38 tRNA(Pro) + 50 tRNA(Ser) + 44 tRNA(Thr) + 11 tRNA(Trp) + 42 tRNA(Val) + 35 tRNA(Asp) + 39 tRNA (Glu) + PAS_chr2-1_0417_peptide  (cytoplasm)

17135. r_PAS_chr2-1_0433_peptide_translation
   774 H2O + 387 ATP + 387 GTP + 7 L-Tyrosyl-tRNA(Tyr) + 14 L-Alanyl-tRNA(Ala) + 13 L-Arginyl-tRNA(Arg) + 5 L-Asparaginyl-tRNA(Asn) + L-Cysteinyl-tRNA(Cys) + 13 L-Glutaminyl-tRNA(Gln) + 5 Glycyl-tRNA(Gly) + 20 L-Isoleucyl-tRNA(Ile) + 22 L-Leucyl-tRNA(Leu) + 16 L-Lysine-tRNA (Lys) + 5 L-Methionyl-tRNA (Met) + 9 L-Phenylalanyl-tRNA(Phe) + 11 L-Prolyl-tRNA(Pro) + 5 L-Seryl-tRNA(Ser) + 6 L-Threonyl-tRNA(Thr) + 2 L-Tryptophanyl-tRNA(Trp) + 9 L-Valyl-tRNA(Val) + 8 L-Aspartyl-tRNA(Asp) + 22 L-Glutamyl-tRNA(Glu) → 774 H+ + 774 Phosphate + 387 ADP + 387 GDP + 7 tRNA(Tyr) + 14 tRNA(Ala) + 13 tRNA(Arg) + 5 tRNA(Asn) + tRNA(Cys) + 13 tRNA(Gln) + 5 tRNA(Gly) + 20 tRNA(Ile) + 22 tRNA(Leu) + 16 tRNA(Lys) + 5 tRNA(Met) + 9 tRNA(Phe) + 11 tRNA(Pro) + 5 tRNA(Ser) + 6 tRNA(Thr) + 2 tRNA(Trp) + 9 tRNA(Val) + 8 tRNA(Asp) + 22 tRNA (Glu) + PAS_chr2-1_0433_peptide  (cytoplasm)

17136. r_PAS_chr2-1_0448_peptide_translation
   786 H2O + 393 ATP + 393 GTP + 8 L-Tyrosyl-tRNA(Tyr) + 13 L-Alanyl-tRNA(Ala) + 7 L-Arginyl-tRNA(Arg) + 11 L-Asparaginyl-tRNA(Asn) + 4 L-Glutaminyl-tRNA(Gln) + 10 Glycyl-tRNA(Gly) + 2 L-Histidyl-tRNA(His) + 9 L-Isoleucyl-tRNA(Ile) + 22 L-Leucyl-tRNA(Leu) + 19 L-Lysine-tRNA (Lys) + 9 L-Methionyl-tRNA (Met) + 10 L-Phenylalanyl-tRNA(Phe) + 9 L-Prolyl-tRNA(Pro) + 14 L-Seryl-tRNA(Ser) + 9 L-Threonyl-tRNA(Thr) + 10 L-Valyl-tRNA(Val) + 16 L-Aspartyl-tRNA(Asp) + 14 L-Glutamyl-tRNA(Glu) → 786 H+ + 786 Phosphate + 393 ADP + 393 GDP + 8 tRNA(Tyr) + 13 tRNA(Ala) + 7 tRNA(Arg) + 11 tRNA(Asn) + 4 tRNA(Gln) + 10 tRNA(Gly) + 2 tRNA(His) + 9 tRNA(Ile) + 22 tRNA(Leu) + 19 tRNA(Lys) + 9 tRNA(Met) + 10 tRNA(Phe) + 9 tRNA(Pro) + 14 tRNA(Ser) + 9 tRNA(Thr) + 10 tRNA(Val) + 16 tRNA(Asp) + 14 tRNA (Glu) + PAS_chr2-1_0448_peptide  (cytoplasm)

17137. r_PAS_chr2-1_0537_peptide_translation
   3246 H2O + 1623 ATP + 1623 GTP + 22 L-Tyrosyl-tRNA(Tyr) + 57 L-Alanyl-tRNA(Ala) + 25 L-Arginyl-tRNA(Arg) + 50 L-Asparaginyl-tRNA(Asn) + 7 L-Cysteinyl-tRNA(Cys) + 35 L-Glutaminyl-tRNA(Gln) + 40 Glycyl-tRNA(Gly) + 12 L-Histidyl-tRNA(His) + 55 L-Isoleucyl-tRNA(Ile) + 109 L-Leucyl-tRNA(Leu) + 59 L-Lysine-tRNA (Lys) + 14 L-Methionyl-tRNA (Met) + 27 L-Phenylalanyl-tRNA(Phe) + 32 L-Prolyl-tRNA(Pro) + 69 L-Seryl-tRNA(Ser) + 58 L-Threonyl-tRNA(Thr) + 2 L-Tryptophanyl-tRNA(Trp) + 51 L-Valyl-tRNA(Val) + 45 L-Aspartyl-tRNA(Asp) + 42 L-Glutamyl-tRNA(Glu) → 3246 H+ + 3246 Phosphate + 1623 ADP + 1623 GDP + 22 tRNA(Tyr) + 57 tRNA(Ala) + 25 tRNA(Arg) + 50 tRNA(Asn) + 7 tRNA(Cys) + 35 tRNA(Gln) + 40 tRNA(Gly) + 12 tRNA(His) + 55 tRNA(Ile) + 109 tRNA(Leu) + 59 tRNA(Lys) + 14 tRNA(Met) + 27 tRNA(Phe) + 32 tRNA(Pro) + 69 tRNA(Ser) + 58 tRNA(Thr) + 2 tRNA(Trp) + 51 tRNA(Val) + 45 tRNA(Asp) + 42 tRNA (Glu) + PAS_chr2-1_0537_peptide  (cytoplasm)

17138. r_PAS_chr2-1_0546_peptide_translation
   894 H2O + 447 ATP + 447 GTP + 9 L-Tyrosyl-tRNA(Tyr) + 13 L-Alanyl-tRNA(Ala) + 11 L-Arginyl-tRNA(Arg) + 8 L-Asparaginyl-tRNA(Asn) + 2 L-Cysteinyl-tRNA(Cys) + 13 L-Glutaminyl-tRNA(Gln) + 10 Glycyl-tRNA(Gly) + 7 L-Histidyl-tRNA(His) + 17 L-Isoleucyl-tRNA(Ile) + 28 L-Leucyl-tRNA(Leu) + 3 L-Lysine-tRNA (Lys) + 11 L-Methionyl-tRNA (Met) + 19 L-Phenylalanyl-tRNA(Phe) + 9 L-Prolyl-tRNA(Pro) + 19 L-Seryl-tRNA(Ser) + 7 L-Threonyl-tRNA(Thr) + 7 L-Tryptophanyl-tRNA(Trp) + 16 L-Valyl-tRNA(Val) + 5 L-Aspartyl-tRNA(Asp) + 9 L-Glutamyl-tRNA(Glu) → 894 H+ + 894 Phosphate + 447 ADP + 447 GDP + 9 tRNA(Tyr) + 13 tRNA(Ala) + 11 tRNA(Arg) + 8 tRNA(Asn) + 2 tRNA(Cys) + 13 tRNA(Gln) + 10 tRNA(Gly) + 7 tRNA(His) + 17 tRNA(Ile) + 28 tRNA(Leu) + 3 tRNA(Lys) + 11 tRNA(Met) + 19 tRNA(Phe) + 9 tRNA(Pro) + 19 tRNA(Ser) + 7 tRNA(Thr) + 7 tRNA(Trp) + 16 tRNA(Val) + 5 tRNA(Asp) + 9 tRNA (Glu) + PAS_chr2-1_0546_peptide  (cytoplasm)

17139. r_PAS_chr2-1_0564_peptide_translation
   938 H2O + 469 ATP + 469 GTP + 7 L-Tyrosyl-tRNA(Tyr) + 11 L-Alanyl-tRNA(Ala) + 13 L-Arginyl-tRNA(Arg) + 13 L-Asparaginyl-tRNA(Asn) + 3 L-Cysteinyl-tRNA(Cys) + 10 L-Glutaminyl-tRNA(Gln) + 7 Glycyl-tRNA(Gly) + 8 L-Histidyl-tRNA(His) + 7 L-Isoleucyl-tRNA(Ile) + 27 L-Leucyl-tRNA(Leu) + 20 L-Lysine-tRNA (Lys) + 4 L-Methionyl-tRNA (Met) + 16 L-Phenylalanyl-tRNA(Phe) + 6 L-Prolyl-tRNA(Pro) + 12 L-Seryl-tRNA(Ser) + 16 L-Threonyl-tRNA(Thr) + 3 L-Tryptophanyl-tRNA(Trp) + 21 L-Valyl-tRNA(Val) + 11 L-Aspartyl-tRNA(Asp) + 19 L-Glutamyl-tRNA(Glu) → 938 H+ + 938 Phosphate + 469 ADP + 469 GDP + 7 tRNA(Tyr) + 11 tRNA(Ala) + 13 tRNA(Arg) + 13 tRNA(Asn) + 3 tRNA(Cys) + 10 tRNA(Gln) + 7 tRNA(Gly) + 8 tRNA(His) + 7 tRNA(Ile) + 27 tRNA(Leu) + 20 tRNA(Lys) + 4 tRNA(Met) + 16 tRNA(Phe) + 6 tRNA(Pro) + 12 tRNA(Ser) + 16 tRNA(Thr) + 3 tRNA(Trp) + 21 tRNA(Val) + 11 tRNA(Asp) + 19 tRNA (Glu) + PAS_chr2-1_0564_peptide  (cytoplasm)

17140. r_PAS_chr2-1_0572_peptide_translation
   1710 H2O + 855 ATP + 855 GTP + 13 L-Tyrosyl-tRNA(Tyr) + 35 L-Alanyl-tRNA(Ala) + 19 L-Arginyl-tRNA(Arg) + 21 L-Asparaginyl-tRNA(Asn) + 3 L-Cysteinyl-tRNA(Cys) + 13 L-Glutaminyl-tRNA(Gln) + 30 Glycyl-tRNA(Gly) + 4 L-Histidyl-tRNA(His) + 21 L-Isoleucyl-tRNA(Ile) + 38 L-Leucyl-tRNA(Leu) + 38 L-Lysine-tRNA (Lys) + 11 L-Methionyl-tRNA (Met) + 15 L-Phenylalanyl-tRNA(Phe) + 19 L-Prolyl-tRNA(Pro) + 30 L-Seryl-tRNA(Ser) + 23 L-Threonyl-tRNA(Thr) + 4 L-Tryptophanyl-tRNA(Trp) + 22 L-Valyl-tRNA(Val) + 32 L-Aspartyl-tRNA(Asp) + 36 L-Glutamyl-tRNA(Glu) → 1710 H+ + 1710 Phosphate + 855 ADP + 855 GDP + 13 tRNA(Tyr) + 35 tRNA(Ala) + 19 tRNA(Arg) + 21 tRNA(Asn) + 3 tRNA(Cys) + 13 tRNA(Gln) + 30 tRNA(Gly) + 4 tRNA(His) + 21 tRNA(Ile) + 38 tRNA(Leu) + 38 tRNA(Lys) + 11 tRNA(Met) + 15 tRNA(Phe) + 19 tRNA(Pro) + 30 tRNA(Ser) + 23 tRNA(Thr) + 4 tRNA(Trp) + 22 tRNA(Val) + 32 tRNA(Asp) + 36 tRNA (Glu) + PAS_chr2-1_0572_peptide  (cytoplasm)

17141. r_PAS_chr2-1_0589_peptide_translation
   706 H2O + 353 ATP + 353 GTP + 13 L-Tyrosyl-tRNA(Tyr) + 10 L-Alanyl-tRNA(Ala) + 5 L-Arginyl-tRNA(Arg) + 13 L-Asparaginyl-tRNA(Asn) + 5 L-Glutaminyl-tRNA(Gln) + 11 Glycyl-tRNA(Gly) + 2 L-Histidyl-tRNA(His) + 15 L-Isoleucyl-tRNA(Ile) + 22 L-Leucyl-tRNA(Leu) + 15 L-Lysine-tRNA (Lys) + 3 L-Methionyl-tRNA (Met) + 7 L-Phenylalanyl-tRNA(Phe) + 4 L-Prolyl-tRNA(Pro) + 9 L-Seryl-tRNA(Ser) + 10 L-Threonyl-tRNA(Thr) + L-Tryptophanyl-tRNA(Trp) + 11 L-Valyl-tRNA(Val) + 9 L-Aspartyl-tRNA(Asp) + 11 L-Glutamyl-tRNA(Glu) → 706 H+ + 706 Phosphate + 353 ADP + 353 GDP + 13 tRNA(Tyr) + 10 tRNA(Ala) + 5 tRNA(Arg) + 13 tRNA(Asn) + 5 tRNA(Gln) + 11 tRNA(Gly) + 2 tRNA(His) + 15 tRNA(Ile) + 22 tRNA(Leu) + 15 tRNA(Lys) + 3 tRNA(Met) + 7 tRNA(Phe) + 4 tRNA(Pro) + 9 tRNA(Ser) + 10 tRNA(Thr) + tRNA(Trp) + 11 tRNA(Val) + 9 tRNA(Asp) + 11 tRNA (Glu) + PAS_chr2-1_0589_peptide  (cytoplasm)

17142. r_PAS_chr2-1_0633_peptide_translation
   794 H2O + 397 ATP + 397 GTP + 7 L-Tyrosyl-tRNA(Tyr) + 5 L-Alanyl-tRNA(Ala) + 10 L-Arginyl-tRNA(Arg) + 12 L-Asparaginyl-tRNA(Asn) + 3 L-Cysteinyl-tRNA(Cys) + 8 L-Glutaminyl-tRNA(Gln) + 8 Glycyl-tRNA(Gly) + 6 L-Histidyl-tRNA(His) + 12 L-Isoleucyl-tRNA(Ile) + 13 L-Leucyl-tRNA(Leu) + 12 L-Lysine-tRNA (Lys) + 3 L-Methionyl-tRNA (Met) + 13 L-Phenylalanyl-tRNA(Phe) + 6 L-Prolyl-tRNA(Pro) + 19 L-Seryl-tRNA(Ser) + 14 L-Threonyl-tRNA(Thr) + 2 L-Tryptophanyl-tRNA(Trp) + 23 L-Valyl-tRNA(Val) + 11 L-Aspartyl-tRNA(Asp) + 11 L-Glutamyl-tRNA(Glu) → 794 H+ + 794 Phosphate + 397 ADP + 397 GDP + 7 tRNA(Tyr) + 5 tRNA(Ala) + 10 tRNA(Arg) + 12 tRNA(Asn) + 3 tRNA(Cys) + 8 tRNA(Gln) + 8 tRNA(Gly) + 6 tRNA(His) + 12 tRNA(Ile) + 13 tRNA(Leu) + 12 tRNA(Lys) + 3 tRNA(Met) + 13 tRNA(Phe) + 6 tRNA(Pro) + 19 tRNA(Ser) + 14 tRNA(Thr) + 2 tRNA(Trp) + 23 tRNA(Val) + 11 tRNA(Asp) + 11 tRNA (Glu) + PAS_chr2-1_0633_peptide  (cytoplasm)

17143. r_PAS_chr2-1_0636_peptide_translation
   978 H2O + 489 ATP + 489 GTP + 7 L-Tyrosyl-tRNA(Tyr) + 10 L-Alanyl-tRNA(Ala) + 6 L-Arginyl-tRNA(Arg) + 21 L-Asparaginyl-tRNA(Asn) + 4 L-Cysteinyl-tRNA(Cys) + 11 L-Glutaminyl-tRNA(Gln) + 10 Glycyl-tRNA(Gly) + 7 L-Histidyl-tRNA(His) + 18 L-Isoleucyl-tRNA(Ile) + 34 L-Leucyl-tRNA(Leu) + 16 L-Lysine-tRNA (Lys) + 6 L-Methionyl-tRNA (Met) + 16 L-Phenylalanyl-tRNA(Phe) + 7 L-Prolyl-tRNA(Pro) + 17 L-Seryl-tRNA(Ser) + 10 L-Threonyl-tRNA(Thr) + 2 L-Tryptophanyl-tRNA(Trp) + 13 L-Valyl-tRNA(Val) + 15 L-Aspartyl-tRNA(Asp) + 14 L-Glutamyl-tRNA(Glu) → 978 H+ + 978 Phosphate + 489 ADP + 489 GDP + 7 tRNA(Tyr) + 10 tRNA(Ala) + 6 tRNA(Arg) + 21 tRNA(Asn) + 4 tRNA(Cys) + 11 tRNA(Gln) + 10 tRNA(Gly) + 7 tRNA(His) + 18 tRNA(Ile) + 34 tRNA(Leu) + 16 tRNA(Lys) + 6 tRNA(Met) + 16 tRNA(Phe) + 7 tRNA(Pro) + 17 tRNA(Ser) + 10 tRNA(Thr) + 2 tRNA(Trp) + 13 tRNA(Val) + 15 tRNA(Asp) + 14 tRNA (Glu) + PAS_chr2-1_0636_peptide  (cytoplasm)

17144. r_PAS_chr2-1_0644_peptide_translation
   1194 H2O + 597 ATP + 597 GTP + 14 L-Tyrosyl-tRNA(Tyr) + 46 L-Alanyl-tRNA(Ala) + 13 L-Arginyl-tRNA(Arg) + 13 L-Asparaginyl-tRNA(Asn) + 6 L-Cysteinyl-tRNA(Cys) + 7 L-Glutaminyl-tRNA(Gln) + 10 Glycyl-tRNA(Gly) + 3 L-Histidyl-tRNA(His) + 13 L-Isoleucyl-tRNA(Ile) + 28 L-Leucyl-tRNA(Leu) + 29 L-Lysine-tRNA (Lys) + 3 L-Methionyl-tRNA (Met) + 16 L-Phenylalanyl-tRNA(Phe) + 6 L-Prolyl-tRNA(Pro) + 24 L-Seryl-tRNA(Ser) + 5 L-Threonyl-tRNA(Thr) + 3 L-Tryptophanyl-tRNA(Trp) + 8 L-Valyl-tRNA(Val) + 25 L-Aspartyl-tRNA(Asp) + 26 L-Glutamyl-tRNA(Glu) → 1194 H+ + 1194 Phosphate + 597 ADP + 597 GDP + 14 tRNA(Tyr) + 46 tRNA(Ala) + 13 tRNA(Arg) + 13 tRNA(Asn) + 6 tRNA(Cys) + 7 tRNA(Gln) + 10 tRNA(Gly) + 3 tRNA(His) + 13 tRNA(Ile) + 28 tRNA(Leu) + 29 tRNA(Lys) + 3 tRNA(Met) + 16 tRNA(Phe) + 6 tRNA(Pro) + 24 tRNA(Ser) + 5 tRNA(Thr) + 3 tRNA(Trp) + 8 tRNA(Val) + 25 tRNA(Asp) + 26 tRNA (Glu) + PAS_chr2-1_0644_peptide  (cytoplasm)